Pathway: Metabolic pathways - Hipposideros armiger (great roundleaf bat) (part 3 of 14)
KEGG pathway hai01100
Organism: Hipposideros armiger (great roundleaf bat) (Eukaryotes > Animals > Mammals > Chiroptera)
Genes are placed on KEGG's reference pathway by orthology. The organism may not use every step.

[N-glycan biosynthesis, complex type (module M00075, complete in this genome)]
Step 7: From the product of step 2: (GlcNAc)4 (Man)3 (Asn)1 <=> Core fucose. GDP-L-fucose + G00015 <=> GDP + Core fucose (R05988, EC 2.4.1.68). Catalysed by glycoprotein 6-alpha-L-fucosyltransferase: FUT8 (109382084).
Step 8: Core fucose <=> (Gal)2 (GlcNAc)4 (LFuc)1 (Man)3 (Asn)1. 2 UDP-D-galactose + Core fucose <=> 2 UDP + G00017 (R05989, EC 2.4.1.38). Catalysed by beta-1,4-galactosyltransferase 1: B4GALT1 (109371790); beta-1,4-galactosyltransferase 2: B4GALT2 (109383427); beta-1,4-galactosyltransferase 3: B4GALT3 (109376935).
Step 9: (Gal)2 (GlcNAc)4 (LFuc)1 (Man)3 (Asn)1 <=> DS 3. 2 CMP-N-acetylneuraminate + G00017 <=> 2 CMP + DS 3 (R05990, EC 2.4.3.1). Catalysed by beta-galactoside alpha-2,6-sialyltransferase (sialyltransferase 1): ST6GAL1 (109396927).

[Adenine ribonucleotide degradation, AMP => Urate (module M00958, complete in this genome)]
Step 1: AMP <=> IMP. AMP + H2O <=> IMP + Ammonia (R00181, EC 3.5.4.6). Catalysed by AMP deaminase: AMPD2 (109375286), AMPD1 (109377009), AMPD3 (109390139).
Step 2: IMP <=> Inosine. IMP + H2O <=> Inosine + Orthophosphate (R01126, EC 3.1.3.5). Catalysed by 5'-nucleotidase: NT5C2 (109379651), NT5C (109383759), NT5C1B (109388904), NT5M (109390361), NT5C1A (109392307); 5'-nucleotidase: NT5E (109388087).
Step 3: From the substrate of step 1: AMP <=> Adenosine. AMP + H2O <=> Adenosine + Orthophosphate (R00183, EC 3.1.3.5). Catalysed by 5'-nucleotidase: NT5C2, NT5C, NT5C1B, NT5M, NT5C1A; 5'-nucleotidase: NT5E.
Step 4: Adenosine <=> Inosine. Adenosine + H2O <=> Inosine + Ammonia (R01560, EC 3.5.4.4). Catalysed by adenosine deaminase: ADA (109379929); purine-nucleoside/S-methyl-5'-thioadenosine phosphorylase / adenosine deaminase: LACC1; adenosine deaminase CECR1: ADA2 (109374953).
Step 5: Inosine <=> Hypoxanthine. Inosine + Orthophosphate <=> Hypoxanthine + alpha-D-Ribose 1-phosphate (R01863, EC 2.4.2.1). Catalysed by purine-nucleoside phosphorylase: PNP (109376435); purine-nucleoside/S-methyl-5'-thioadenosine phosphorylase / adenosine deaminase: LACC1.
Step 6: Hypoxanthine <=> Xanthine. Hypoxanthine + NAD+ + H2O <=> Xanthine + NADH + H+ (R01768, EC 1.17.1.4). Catalysed by xanthine dehydrogenase/oxidase: 109395899. Alternatively: Hypoxanthine + Oxygen + H2O <=> Xanthine + Hydrogen peroxide (R01769, EC 1.17.3.2). Catalysed by xanthine dehydrogenase/oxidase: 109395899.
Step 7: Xanthine <=> Urate. Xanthine + NAD+ + H2O <=> Urate + NADH + H+ (R02103, EC 1.17.1.4). Catalysed by xanthine dehydrogenase/oxidase: 109395899. Alternatively: Xanthine + H2O + Oxygen <=> Urate + Hydrogen peroxide (R02107, EC 1.17.3.2). Catalysed by xanthine dehydrogenase/oxidase: 109395899.

[Deoxyribonucleotide biosynthesis, ADP/GDP/CDP/UDP => dATP/dGTP/dCTP/dUTP (module M00053, complete in this genome)]
Step 1: ADP <=> dADP. dADP + Thioredoxin disulfide + H2O <=> Thioredoxin + ADP (R02017, EC 1.17.4.1). Catalysed by ribonucleoside-diphosphate reductase subunit M1: RRM1 (109372434); ribonucleoside-diphosphate reductase subunit M2: RRM2B (109374753), RRM2 (109386651).
Step 2: dADP <=> dATP. ATP + dADP <=> ADP + dATP (R01137, EC 2.7.4.6). Catalysed by nucleoside-diphosphate kinase: 109380836, 109380837, NME7 (109385350), NME3 (109385889), NME4 (109385943); adenylate/nucleoside-diphosphate kinase: 109391420, 109391433.
Step 3: New starting compound: GDP <=> dGDP. dGDP + Thioredoxin disulfide + H2O <=> GDP + Thioredoxin (R02019, EC 1.17.4.1). Catalysed by ribonucleoside-diphosphate reductase subunit M1: RRM1; ribonucleoside-diphosphate reductase subunit M2: RRM2B, RRM2.
Step 4: dGDP <=> dGTP. ATP + dGDP <=> ADP + dGTP (R01857, EC 2.7.4.6). Catalysed by nucleoside-diphosphate kinase: 109380836, 109380837, NME7, NME3, NME4; adenylate/nucleoside-diphosphate kinase: 109391420, 109391433.
Step 5: New starting compound: CDP <=> dCDP. dCDP + Thioredoxin disulfide + H2O <=> Thioredoxin + CDP (R02024, EC 1.17.4.1). Catalysed by ribonucleoside-diphosphate reductase subunit M1: RRM1; ribonucleoside-diphosphate reductase subunit M2: RRM2B, RRM2.
Step 6: dCDP <=> dCTP. ATP + dCDP <=> ADP + dCTP (R02326, EC 2.7.4.6). Catalysed by nucleoside-diphosphate kinase: 109380836, 109380837, NME7, NME3, NME4; adenylate/nucleoside-diphosphate kinase: 109391420, 109391433.
Step 7: New starting compound: UDP <=> dUDP. dUDP + Thioredoxin disulfide + H2O <=> Thioredoxin + UDP (R02018, EC 1.17.4.1). Catalysed by ribonucleoside-diphosphate reductase subunit M1: RRM1; ribonucleoside-diphosphate reductase subunit M2: RRM2B, RRM2.
Step 8: dUDP <=> dUTP. ATP + dUDP <=> ADP + dUTP (R02331, EC 2.7.4.6). Catalysed by nucleoside-diphosphate kinase: 109380836, 109380837, NME7, NME3, NME4; adenylate/nucleoside-diphosphate kinase: 109391420, 109391433.

[Heparan sulfate degradation (module M00078, complete in this genome)]
Step 1: Heparan sulfate <=> (GlcA)2 (GlcN)1 (GlcNAc)1 (LIdoA)1 (S)4. Heparan sulfate + H2O <=> Heparan sulfate + G13034 (R07811, EC 3.2.1.166, 3.2.1.-). Catalysed by heparanase: HPSE (109387924); heparanase 2: HPSE2 (109379685).
Step 2: (GlcA)2 (GlcN)1 (GlcNAc)1 (LIdoA)1 (S)4 <=> (GlcA)2 (GlcN)1 (GlcNAc)1 (LIdoA)1 (S)3. G13034 + H2O <=> G13035 + Sulfate (R07812, EC 3.1.6.13). Catalysed by iduronate 2-sulfatase: IDS (109388991).
Step 3: (GlcA)2 (GlcN)1 (GlcNAc)1 (LIdoA)1 (S)3 <=> (GlcA)2 (GlcN)1 (GlcNAc)1 (S)3. G13035 + H2O <=> G13036 + L-Iduronic acid (R07813, EC 3.2.1.76). Catalysed by L-iduronidase: IDUA (109390938).
Step 4: (GlcA)2 (GlcN)1 (GlcNAc)1 (S)3 <=> (GlcA)2 (GlcN)1 (GlcNAc)1 (S)2. G13036 + H2O <=> G13037 + Sulfate (R07814, EC 3.10.1.1). Catalysed by N-sulfoglucosamine sulfohydrolase: SGSH (109383662).
Step 5: (GlcA)2 (GlcN)1 (GlcNAc)1 (S)2 <=> (GlcA)2 (GlcNAc)2 (S)2. Acetyl-CoA + G13037 <=> CoA + G13038 (R07815, EC 2.3.1.78). Catalysed by heparan-alpha-glucosaminide N-acetyltransferase: HGSNAT (109386280).
Step 6: (GlcA)2 (GlcNAc)2 (S)2 <=> (GlcA)2 (GlcNAc)1 (S)2. G13038 + H2O <=> G13039 + N-Acetyl-D-glucosamine (R07816, EC 3.2.1.50). Catalysed by alpha-N-acetylglucosaminidase: NAGLU (109395792).
Step 7: (GlcA)2 (GlcNAc)1 (S)2 <=> (GlcA)2 (GlcNAc)1 (S)1. Reaction R07817. No gene is listed for this step.
Step 8: (GlcA)2 (GlcNAc)1 (S)1 <=> (GlcA)1 (GlcNAc)1 (S)1. G13040 + H2O <=> G09660 + D-Glucuronate (R07818, EC 3.2.1.31). Catalysed by beta-glucuronidase: GUSB.
Step 9: (GlcA)1 (GlcNAc)1 (S)1 <=> (GlcA)1 (GlcNAc)1. G09660 + H2O <=> G02632 + Sulfate (R07819, EC 3.1.6.14). Catalysed by N-acetylglucosamine-6-sulfatase: GNS (109381692).

[beta-Oxidation, peroxisome, VLCFA (module M00861, complete in this genome)]
Step 1: (6Z,9Z,12Z,15Z,18Z,21Z)-Tetracosahexaenoyl-CoA => (2E,6Z,9Z,12Z,15Z,18Z,21Z)-Tetracosaheptaenoyl-CoA. (6Z,9Z,12Z,15Z,18Z,21Z)-Tetracosahexaenoyl-CoA + Oxygen <=> (2E,6Z,9Z,12Z,15Z,18Z,21Z)-Tetracosaheptaenoyl-CoA + Hydrogen peroxide (R07934, EC 1.3.3.6). Catalysed by acyl-CoA oxidase: ACOX3, ACOX1.
Step 2: (2E,6Z,9Z,12Z,15Z,18Z,21Z)-Tetracosaheptaenoyl-CoA => (3R,6Z,9Z,12Z,15Z,18Z,21Z)-3-Hydroxytetracosahexaenoyl-CoA. (3R,6Z,9Z,12Z,15Z,18Z,21Z)-3-Hydroxytetracosahexaenoyl-CoA <=> (2E,6Z,9Z,12Z,15Z,18Z,21Z)-Tetracosaheptaenoyl-CoA + H2O (R07935, EC 4.2.1.119). Catalysed by (3R)-3-hydroxyacyl-CoA dehydrogenase / 3a,7a,12a-trihydroxy-5b-cholest-24-enoyl-CoA hydratase / enoyl-CoA hydratase 2: HSD17B4 (109374101).
Step 3: (3R,6Z,9Z,12Z,15Z,18Z,21Z)-3-Hydroxytetracosahexaenoyl-CoA => (6Z,9Z,12Z,15Z,18Z,21Z)-3-Oxotetracosahexaenoyl-CoA. (3R,6Z,9Z,12Z,15Z,18Z,21Z)-3-Hydroxytetracosahexaenoyl-CoA + NAD+ <=> (6Z,9Z,12Z,15Z,18Z,21Z)-3-Oxotetracosahexaenoyl-CoA + NADH + H+ (R07936, EC 1.1.1.-). Catalysed by (3R)-3-hydroxyacyl-CoA dehydrogenase / 3a,7a,12a-trihydroxy-5b-cholest-24-enoyl-CoA hydratase / enoyl-CoA hydratase 2: HSD17B4.
Step 4: (6Z,9Z,12Z,15Z,18Z,21Z)-3-Oxotetracosahexaenoyl-CoA => (4Z,7Z,10Z,13Z,16Z,19Z)-Docosahexaenoyl-CoA. (4Z,7Z,10Z,13Z,16Z,19Z)-Docosahexaenoyl-CoA + Acetyl-CoA <=> CoA + (6Z,9Z,12Z,15Z,18Z,21Z)-3-Oxotetracosahexaenoyl-CoA (R07937, EC 2.3.1.16). Catalysed by acetyl-CoA acyltransferase 1: ACAA1.
Step 5: New starting compound: (6Z,9Z,12Z,15Z,18Z)-Tetracosapentaenoyl-CoA => (2E,6Z,9Z,12Z,15Z,18Z)-Tetracosahexaenoyl-CoA. (6Z,9Z,12Z,15Z,18Z)-Tetracosapentaenoyl-CoA + Oxygen <=> (2E,6Z,9Z,12Z,15Z,18Z)-Tetracosahexaenoyl-CoA + Hydrogen peroxide (R07950, EC 1.3.3.6). Catalysed by acyl-CoA oxidase: ACOX3, ACOX1.
Step 6: (2E,6Z,9Z,12Z,15Z,18Z)-Tetracosahexaenoyl-CoA => (3R,6Z,9Z,12Z,15Z,18Z)-3-Hydroxytetracosapentaenoyl-CoA. (3R,6Z,9Z,12Z,15Z,18Z)-3-Hydroxytetracosapentaenoyl-CoA <=> (2E,6Z,9Z,12Z,15Z,18Z)-Tetracosahexaenoyl-CoA + H2O (R07951, EC 4.2.1.119). Catalysed by (3R)-3-hydroxyacyl-CoA dehydrogenase / 3a,7a,12a-trihydroxy-5b-cholest-24-enoyl-CoA hydratase / enoyl-CoA hydratase 2: HSD17B4.
Step 7: (3R,6Z,9Z,12Z,15Z,18Z)-3-Hydroxytetracosapentaenoyl-CoA => (6Z,9Z,12Z,15Z,18Z)-3-Oxotetracosapentaenoyl-CoA. (3R,6Z,9Z,12Z,15Z,18Z)-3-Hydroxytetracosapentaenoyl-CoA + NAD+ <=> (6Z,9Z,12Z,15Z,18Z)-3-Oxotetracosapentaenoyl-CoA + NADH + H+ (R07952, EC 1.1.1.-). Catalysed by (3R)-3-hydroxyacyl-CoA dehydrogenase / 3a,7a,12a-trihydroxy-5b-cholest-24-enoyl-CoA hydratase / enoyl-CoA hydratase 2: HSD17B4.
Step 8: (6Z,9Z,12Z,15Z,18Z)-3-Oxotetracosapentaenoyl-CoA => (4Z,7Z,10Z,13Z,16Z)-Docosapentaenoyl-CoA. (4Z,7Z,10Z,13Z,16Z)-Docosapentaenoyl-CoA + Acetyl-CoA <=> CoA + (6Z,9Z,12Z,15Z,18Z)-3-Oxotetracosapentaenoyl-CoA (R07953, EC 2.3.1.16). Catalysed by acetyl-CoA acyltransferase 1: ACAA1.

[Heme biosynthesis, animals and fungi, glycine => heme (module M00868, complete in this genome)]
Step 1: Glycine <=> 5-Aminolevulinate. Succinyl-CoA + Glycine <=> 5-Aminolevulinate + CoA + CO2 (R00830, EC 2.3.1.37). Catalysed by 5-aminolevulinate synthase: ALAS1 (109375832), ALAS2 (109396960).
Step 2: 5-Aminolevulinate <=> Porphobilinogen. 2 5-Aminolevulinate <=> Porphobilinogen + 2 H2O (R00036, EC 4.2.1.24). Catalysed by porphobilinogen synthase: ALAD (109379314).
Step 3: Porphobilinogen <=> Hydroxymethylbilane. 4 Porphobilinogen + H2O <=> Hydroxymethylbilane + 4 Ammonia (R00084, EC 2.5.1.61). Catalysed by hydroxymethylbilane synthase: HMBS (109393879).
Step 4: Hydroxymethylbilane <=> Uroporphyrinogen III. Hydroxymethylbilane <=> Uroporphyrinogen III + H2O (R03165, EC 4.2.1.75). Catalysed by uroporphyrinogen-III synthase: UROS (109389004).
Step 5: Uroporphyrinogen III <=> Coproporphyrinogen III. Uroporphyrinogen III <=> Coproporphyrinogen III + 4 CO2 (R03197, EC 4.1.1.37). Catalysed by uroporphyrinogen decarboxylase: UROD (109375527).
Step 6: Coproporphyrinogen III <=> Protoporphyrinogen IX. Coproporphyrinogen III + Oxygen <=> Protoporphyrinogen IX + 2 CO2 + 2 H2O (R03220, EC 1.3.3.3). Catalysed by coproporphyrinogen III oxidase: CPOX (109377046).
Step 7: Protoporphyrinogen IX <=> Protoporphyrin. Protoporphyrinogen IX + 3 Oxygen <=> Protoporphyrin + 3 Hydrogen peroxide (R03222, EC 1.3.3.4). Catalysed by protoporphyrinogen/coproporphyrinogen III oxidase: PPOX (109376949).
Step 8: Protoporphyrin <=> Heme. Protoporphyrin + Fe2+ <=> Heme + 2 H+ (R00310, EC 4.98.1.1). Catalysed by protoporphyrin/coproporphyrin ferrochelatase: FECH (109381750).

[NAD biosynthesis, tryptophan => quinolinate => NAD (module M00912, complete in this genome)]
Step 1: L-Tryptophan <=> L-Formylkynurenine. L-Tryptophan + Oxygen <=> L-Formylkynurenine (R00678, EC 1.13.11.11, 1.13.11.52). Catalysed by tryptophan 2,3-dioxygenase: TDO2 (109376919); indoleamine 2,3-dioxygenase: IDO1 (109386258), IDO2 (109386283).
Step 2: L-Formylkynurenine <=> L-Kynurenine. L-Formylkynurenine + H2O <=> Formate + L-Kynurenine (R01959, EC 3.5.1.9). Catalysed by arylformamidase: AFMID (109383641).
Step 3: L-Kynurenine <=> 3-Hydroxy-L-kynurenine. L-Kynurenine + Oxygen + NADPH + H+ <=> 3-Hydroxy-L-kynurenine + NADP+ + H2O (R01960, EC 1.14.13.9). Catalysed by kynurenine 3-monooxygenase: KMO (109385361).
Step 4: 3-Hydroxy-L-kynurenine <=> 3-Hydroxyanthranilate. 3-Hydroxy-L-kynurenine + H2O <=> 3-Hydroxyanthranilate + L-Alanine (R02668, EC 3.7.1.3). Catalysed by kynureninase: KYNU (109377668).
Step 5: 3-Hydroxyanthranilate <=> 2-Amino-3-carboxymuconate semialdehyde. 3-Hydroxyanthranilate + Oxygen <=> 2-Amino-3-carboxymuconate semialdehyde (R02665, EC 1.13.11.6). Catalysed by 3-hydroxyanthranilate 3,4-dioxygenase: HAAO (109385560).
Step 6: 2-Amino-3-carboxymuconate semialdehyde <=> Quinolinate. Quinolinate + H2O <=> 2-Amino-3-carboxymuconate semialdehyde (R04293). Non-enzymatic.
Step 7: Quinolinate <=> Nicotinate D-ribonucleotide. Nicotinate D-ribonucleotide + Diphosphate + CO2 <=> Quinolinate + 5-Phospho-alpha-D-ribose 1-diphosphate (R03348, EC 2.4.2.19). Catalysed by nicotinate-nucleotide pyrophosphorylase (carboxylating): QPRT (109374216).
Step 8: Nicotinate D-ribonucleotide <=> Deamino-NAD+. ATP + Nicotinate D-ribonucleotide <=> Diphosphate + Deamino-NAD+ (R03005, EC 2.7.7.1, 2.7.7.18). Catalysed by nicotinamide mononucleotide adenylyltransferase: NMNAT2 (109379127), NMNAT1 (109381280), NMNAT3 (109394118).
Step 9: Deamino-NAD+ <=> NAD+. ATP + Deamino-NAD+ + L-Glutamine + H2O <=> AMP + Diphosphate + NAD+ + L-Glutamate (R00257, EC 6.3.5.1). Catalysed by NAD+ synthase (glutamine-hydrolysing): NADSYN1 (109389282).

[Ascorbate biosynthesis, animals, glucose-1P => ascorbate (module M00129, complete in this genome)]
Step 1: D-Glucose 1-phosphate <=> UDP-glucose. UTP + D-Glucose 1-phosphate <=> Diphosphate + UDP-glucose (R00289, EC 2.7.7.9). Catalysed by UTP--glucose-1-phosphate uridylyltransferase: UGP2 (109379033).
Step 2: UDP-glucose <=> UDP-glucuronate. Reaction R00286 (UGDH), as in step 1 of module M00014.
Step 3: UDP-glucuronate <=> beta-D-Glucuronoside. Reaction R01383 (109375062, 109376175, 109376177, 109376178, 109376179, 109377020, 109377021), as in step 2 of module M00014.
Step 4: beta-D-Glucuronoside <=> D-Glucuronate. Reaction R01478 (GUSB, KL), as in step 3 of module M00014.
Step 5: D-Glucuronate <=> L-Gulonate. Reaction R01481 (AKR1A1), as in step 4 of module M00014.
Step 6: L-Gulonate <=> L-Gulono-1,4-lactone. L-Gulono-1,4-lactone + H2O <=> L-Gulonate (R02933, EC 3.1.1.17). Catalysed by gluconolactonase: RGN (109386423).
Step 7: L-Gulono-1,4-lactone => Ascorbate. L-Gulono-1,4-lactone + Oxygen <=> L-xylo-Hexulonolactone + Hydrogen peroxide (R03184, EC 1.1.3.8). Catalysed by L-gulonolactone oxidase: 109379502. Then: Ascorbate <=> L-xylo-Hexulonolactone (R00647). Non-enzymatic. Alternatively: L-Gulono-1,4-lactone + Oxygen <=> Ascorbate + Hydrogen peroxide (R10053, EC 1.1.3.8). Catalysed by L-gulonolactone oxidase: 109379502.

[Tryptophan metabolism, tryptophan => kynurenine => 2-aminomuconate (module M00038, complete in this genome)]
Step 1: L-Tryptophan <=> L-Formylkynurenine. Reaction R00678 (TDO2, IDO1, IDO2), as in step 1 of module M00912.
Step 2: L-Formylkynurenine <=> L-Kynurenine. Reaction R01959 (AFMID), as in step 2 of module M00912.
Step 3: L-Kynurenine <=> 3-Hydroxy-L-kynurenine. Reaction R01960 (KMO), as in step 3 of module M00912.
Step 4: 3-Hydroxy-L-kynurenine <=> 3-Hydroxyanthranilate. Reaction R02668 (KYNU), as in step 4 of module M00912.
Step 5: 3-Hydroxyanthranilate <=> 2-Amino-3-carboxymuconate semialdehyde. Reaction R02665 (HAAO), as in step 5 of module M00912.
Step 6: 2-Amino-3-carboxymuconate semialdehyde <=> 2-Aminomuconate semialdehyde. 2-Amino-3-carboxymuconate semialdehyde <=> 2-Aminomuconate semialdehyde + CO2 (R04323, EC 4.1.1.45). Catalysed by aminocarboxymuconate-semialdehyde decarboxylase: ACMSD (109374682).
Step 7: 2-Aminomuconate semialdehyde <=> 2-Aminomuconate. 2-Aminomuconate semialdehyde + NAD+ + H2O <=> 2-Aminomuconate + H+ + NADH (R03889, EC 1.2.1.32). Catalysed by aminomuconate-semialdehyde dehydrogenase: ALDH8A1 (109371912).

[C5 isoprenoid biosynthesis, mevalonate pathway (module M00095, complete in this genome)]
Step 1: Acetyl-CoA <=> Acetoacetyl-CoA. Reaction R00238 (ACAT1, ACAA2, HADHB, ACAA1), as in step 28 of module M00087.
Step 2: Acetoacetyl-CoA + Acetyl-CoA <=> (S)-3-Hydroxy-3-methylglutaryl-CoA. (S)-3-Hydroxy-3-methylglutaryl-CoA + CoA <=> Acetyl-CoA + H2O + Acetoacetyl-CoA (R01978, EC 2.3.3.10). Catalysed by hydroxymethylglutaryl-CoA synthase: HMGCS2 (109389862), HMGCS1 (109392860).
Step 3: (S)-3-Hydroxy-3-methylglutaryl-CoA <=> (R)-Mevalonate. (R)-Mevalonate + CoA + 2 NADP+ <=> (S)-3-Hydroxy-3-methylglutaryl-CoA + 2 NADPH + 2 H+ (R02082, EC 1.1.1.34). Catalysed by hydroxymethylglutaryl-CoA reductase (NADPH): HMGCR (109381933).
Step 4: (R)-Mevalonate <=> (R)-5-Phosphomevalonate. ATP + (R)-Mevalonate <=> ADP + (R)-5-Phosphomevalonate (R02245, EC 2.7.1.36). Catalysed by mevalonate kinase: MVK (109386215).
Step 5: (R)-5-Phosphomevalonate <=> (R)-5-Diphosphomevalonate. ATP + (R)-5-Phosphomevalonate <=> ADP + (R)-5-Diphosphomevalonate (R03245, EC 2.7.4.2). Catalysed by phosphomevalonate kinase: PMVK (109393437).
Step 6: (R)-5-Diphosphomevalonate <=> Isopentenyl diphosphate. ATP + (R)-5-Diphosphomevalonate <=> ADP + Orthophosphate + Isopentenyl diphosphate + CO2 (R01121, EC 4.1.1.33). Catalysed by diphosphomevalonate decarboxylase: MVD (109389183).
Step 7: Isopentenyl diphosphate <=> Dimethylallyl diphosphate (R01123, EC 5.3.3.2). Catalysed by isopentenyl-diphosphate Delta-isomerase: IDI1 (109374227), 109387067.

[Steroid hormone biosynthesis, cholesterol => pregnenolone => progesterone (module M00107, complete in this genome)]
Step 1: Cholesterol <=> 20alpha-Hydroxycholesterol. Cholesterol + Oxygen + 2 H+ + 2 Reduced adrenal ferredoxin <=> 20alpha-Hydroxycholesterol + H2O + 2 Oxidized adrenal ferredoxin (R01454, EC 1.14.15.6). Catalysed by cholesterol monooxygenase (side-chain-cleaving): CYP11A1 (109396248).
Step 2: 20alpha-Hydroxycholesterol <=> 20alpha,22beta-Dihydroxycholesterol. 20alpha-Hydroxycholesterol + Oxygen + 2 Reduced adrenal ferredoxin + 2 H+ <=> 20alpha,22beta-Dihydroxycholesterol + H2O + 2 Oxidized adrenal ferredoxin (R04854, EC 1.14.15.6). Catalysed by cholesterol monooxygenase (side-chain-cleaving): CYP11A1.
Step 3: From the substrate of step 1: Cholesterol <=> 22(R)-Hydroxycholesterol. Cholesterol + Oxygen + 2 Reduced adrenal ferredoxin + 2 H+ <=> 22(R)-Hydroxycholesterol + H2O + 2 Oxidized adrenal ferredoxin (R02723, EC 1.14.15.6). Catalysed by cholesterol monooxygenase (side-chain-cleaving): CYP11A1.
Step 4: 22(R)-Hydroxycholesterol <=> 20alpha,22beta-Dihydroxycholesterol. 22(R)-Hydroxycholesterol + Oxygen + 2 Reduced adrenal ferredoxin + 2 H+ <=> 20alpha,22beta-Dihydroxycholesterol + H2O + 2 Oxidized adrenal ferredoxin (R04855, EC 1.14.15.6). Catalysed by cholesterol monooxygenase (side-chain-cleaving): CYP11A1.
Step 5: 20alpha,22beta-Dihydroxycholesterol <=> Pregnenolone. 20alpha,22beta-Dihydroxycholesterol + Oxygen + 2 Reduced adrenal ferredoxin + 2 H+ <=> 4-Methylpentanal + Pregnenolone + 2 H2O + 2 Oxidized adrenal ferredoxin (R03933, EC 1.14.15.6). Catalysed by cholesterol monooxygenase (side-chain-cleaving): CYP11A1.
Step 6: Pregnenolone <=> Progesterone. Pregnenolone + NAD+ <=> Progesterone + NADH + H+ (R02216, EC 1.1.1.145, 5.3.3.1). Catalysed by 3beta-hydroxy-Delta5-steroid dehydrogenase / steroid Delta-isomerase: HSD3B2 (109389868).

[C19/C18-Steroid hormone biosynthesis, pregnenolone => androstenedione => estrone (module M00110, complete in this genome)]
Step 1: Pregnenolone <=> 17alpha-Hydroxypregnenolone. Pregnenolone + [Reduced NADPH---hemoprotein reductase] + Oxygen <=> 17alpha-Hydroxypregnenolone + [Oxidized NADPH---hemoprotein reductase] + H2O (R03783, EC 1.14.14.19). Catalysed by steroid 17alpha-monooxygenase / 17alpha-hydroxyprogesterone deacetylase: CYP17A1 (109379659).
Step 2: 17alpha-Hydroxypregnenolone <=> Dehydroepiandrosterone. 17alpha-Hydroxypregnenolone + [Reduced NADPH---hemoprotein reductase] + Oxygen <=> Dehydroepiandrosterone + Acetate + [Oxidized NADPH---hemoprotein reductase] + H2O (R08517, EC 1.14.14.32). Catalysed by steroid 17alpha-monooxygenase / 17alpha-hydroxyprogesterone deacetylase: CYP17A1.
Step 3: Dehydroepiandrosterone <=> Androstenedione. Dehydroepiandrosterone + NAD+ <=> Androstenedione + NADH + H+ (R01837, EC 1.1.1.145, 5.3.3.1). Catalysed by 3beta-hydroxy-Delta5-steroid dehydrogenase / steroid Delta-isomerase: HSD3B2.
Step 4: Androstenedione <=> 19-Hydroxyandrost-4-ene-3,17-dione. Androstenedione + [Reduced NADPH---hemoprotein reductase] + Oxygen <=> 19-Hydroxyandrost-4-ene-3,17-dione + [Oxidized NADPH---hemoprotein reductase] + H2O (R01840, EC 1.14.14.14). Catalysed by aromatase: CYP19A1 (109394298).
Step 5: 19-Hydroxyandrost-4-ene-3,17-dione <=> 19-Oxoandrost-4-ene-3,17-dione. 19-Hydroxyandrost-4-ene-3,17-dione + [Reduced NADPH---hemoprotein reductase] + Oxygen <=> 19-Oxoandrost-4-ene-3,17-dione + [Oxidized NADPH---hemoprotein reductase] + 2 H2O (R04759, EC 1.14.14.14). Catalysed by aromatase: CYP19A1.
Step 6: 19-Oxoandrost-4-ene-3,17-dione <=> Estrone. 19-Oxoandrost-4-ene-3,17-dione + Oxygen + [Reduced NADPH---hemoprotein reductase] <=> Estrone + Formate + [Oxidized NADPH---hemoprotein reductase] + H2O (R02351, EC 1.14.14.14). Catalysed by aromatase: CYP19A1.

[Pyrimidine degradation, uracil => beta-alanine, thymine => 3-aminoisobutanoate (module M00046, complete in this genome)]
Step 1: Uracil <=> 5,6-Dihydrouracil. 5,6-Dihydrouracil + NADP+ <=> Uracil + NADPH + H+ (R00978, EC 1.3.1.2). Catalysed by dihydropyrimidine dehydrogenase (NADP+): DPYD (109386016).
Step 2: 5,6-Dihydrouracil <=> 3-Ureidopropionate. 5,6-Dihydrouracil + H2O <=> 3-Ureidopropionate (R02269, EC 3.5.2.2). Catalysed by dihydropyrimidinase: DPYS (109394146).
Step 3: 3-Ureidopropionate <=> beta-Alanine. 3-Ureidopropionate + H2O <=> beta-Alanine + CO2 + Ammonia (R00905, EC 3.5.1.6). Catalysed by beta-ureidopropionase: UPB1 (109394915).
Step 4: New starting compound: Thymine <=> (R)-5,6-Dihydrothymine. (R)-5,6-Dihydrothymine + NADP+ <=> Thymine + NADPH + H+ (R01415, EC 1.3.1.2). Catalysed by dihydropyrimidine dehydrogenase (NADP+): DPYD.
Step 5: (R)-5,6-Dihydrothymine <=> (R)-3-Ureidoisobutyrate. (R)-5,6-Dihydrothymine + H2O <=> (R)-3-Ureidoisobutyrate (R03055, EC 3.5.2.2). Catalysed by dihydropyrimidinase: DPYS.
Step 6: (R)-3-Ureidoisobutyrate <=> (R)-3-Amino-2-methylpropanoate. (R)-3-Ureidoisobutyrate + H2O <=> (R)-3-Amino-2-methylpropanoate + CO2 + Ammonia (R04666, EC 3.5.1.6). Catalysed by beta-ureidopropionase: UPB1.

[Tyrosine degradation, tyrosine => homogentisate (module M00044, complete in this genome)]
Step 1: L-Tyrosine <=> 3-(4-Hydroxyphenyl)pyruvate. L-Tyrosine + 2-Oxoglutarate <=> 3-(4-Hydroxyphenyl)pyruvate + L-Glutamate (R00734, EC 2.6.1.1, 2.6.1.5). Catalysed by tyrosine aminotransferase: TAT; aspartate aminotransferase, cytoplasmic: GOT1 (109379693), GOT1L1 (109393578); aspartate aminotransferase, mitochondrial: GOT2 (109394433). Alternatively: L-Tyrosine + H2O + Oxygen <=> 3-(4-Hydroxyphenyl)pyruvate + Ammonia + Hydrogen peroxide (R00729, EC 1.4.3.2). Catalysed by L-amino-acid oxidase: IL4I1 (109391026).
Step 2: 3-(4-Hydroxyphenyl)pyruvate <=> Homogentisate. 3-(4-Hydroxyphenyl)pyruvate + Oxygen <=> Homogentisate + CO2 (R02521, EC 1.13.11.27). Catalysed by 4-hydroxyphenylpyruvate dioxygenase: HPD (109386022).
Step 3: Homogentisate <=> 4-Maleylacetoacetate. Homogentisate + Oxygen <=> 4-Maleylacetoacetate (R02519, EC 1.13.11.5). Catalysed by homogentisate 1,2-dioxygenase: HGD (109388357).
Step 4: 4-Maleylacetoacetate <=> 4-Fumarylacetoacetate (R03181, EC 5.2.1.2). Catalysed by maleylacetoacetate isomerase: GSTZ1 (109381593).
Step 5: 4-Fumarylacetoacetate <=> Acetoacetate + Fumarate. Acetoacetate + Fumarate <=> 4-Fumarylacetoacetate + H2O (R01364, EC 3.7.1.2). Catalysed by fumarylacetoacetase: FAH (109381490).

[Tetrahydrobiopterin biosynthesis, GTP => BH4 (module M00842, complete in this genome)]
Step 1: GTP <=> Formamidopyrimidine nucleoside triphosphate. GTP + H2O <=> Formamidopyrimidine nucleoside triphosphate (R00428, EC 3.5.4.16). Catalysed by GTP cyclohydrolase IA: GCH1 (109384178).
Step 2: Formamidopyrimidine nucleoside triphosphate <=> 2,5-Diaminopyrimidine nucleoside triphosphate. Formamidopyrimidine nucleoside triphosphate + H2O <=> 2,5-Diaminopyrimidine nucleoside triphosphate + Formate (R05046, EC 3.5.4.16). Catalysed by GTP cyclohydrolase IA: GCH1.
Step 3: 2,5-Diaminopyrimidine nucleoside triphosphate <=> 2,5-Diamino-6-(5'-triphosphoryl-3',4'-trihydroxy-2'-oxopentyl)-amino-4-oxopyrimidine (R05048, EC 3.5.4.16). Catalysed by GTP cyclohydrolase IA: GCH1.
Step 4: 2,5-Diamino-6-(5'-triphosphoryl-3',4'-trihydroxy-2'-oxopentyl)-amino-4-oxopyrimidine <=> 7,8-Dihydroneopterin 3'-triphosphate. 7,8-Dihydroneopterin 3'-triphosphate + H2O <=> 2,5-Diamino-6-(5'-triphosphoryl-3',4'-trihydroxy-2'-oxopentyl)-amino-4-oxopyrimidine (R04639, EC 3.5.4.16). Catalysed by GTP cyclohydrolase IA: GCH1.
Step 5: 7,8-Dihydroneopterin 3'-triphosphate <=> 6-Pyruvoyltetrahydropterin. 7,8-Dihydroneopterin 3'-triphosphate <=> 6-Pyruvoyltetrahydropterin + Triphosphate (R04286, EC 4.2.3.12). Catalysed by 6-pyruvoyltetrahydropterin/6-carboxytetrahydropterin synthase: PTS (109394793).
Step 6: 6-Pyruvoyltetrahydropterin <=> Tetrahydrobiopterin. Tetrahydrobiopterin + 2 NADP+ <=> 6-Pyruvoyltetrahydropterin + 2 NADPH + 2 H+ (R08208, EC 1.1.1.153). Catalysed by sepiapterin reductase: SPR (109385372).

[C19-Steroid hormone biosynthesis, pregnenolone => testosterone => dihydrotestosterone (module M00976, complete in this genome)]
Step 1: Pregnenolone <=> 17alpha-Hydroxypregnenolone. Reaction R03783 (CYP17A1), as in step 1 of module M00110.
Step 2: 17alpha-Hydroxypregnenolone <=> Dehydroepiandrosterone. Reaction R08517 (CYP17A1), as in step 2 of module M00110.
Step 3: Dehydroepiandrosterone <=> Androstenedione. Reaction R01837 (HSD3B2), as in step 3 of module M00110.
Step 4: Androstenedione <=> Testosterone. Testosterone + NAD+ <=> Androstenedione + NADH + H+ (R01836, EC 1.1.1.239, 1.1.1.51). Catalysed by aldo-keto reductase family 1 member C3: 109378613; 17beta-estradiol 17-dehydrogenase / 3alpha(17beta)-hydroxysteroid dehydrogenase (NAD+): HSD17B2 (109378375); 17beta-estradiol 17-dehydrogenase / 3alpha(17beta)-hydroxysteroid dehydrogenase (NAD+) / 3-oxoacyl-[acyl-carrier protein] reductase alpha subunit: HSD17B8 (109392392). Alternatively: Testosterone + NADP+ <=> Androstenedione + NADPH + H+ (R01838, EC 1.1.1.51, 1.1.1.64). Catalysed by aldo-keto reductase family 1 member C3: 109378613; testosterone 17beta-dehydrogenase (NADP+): HSD17B3 (109371900).
Step 5: Testosterone <=> Dihydrotestosterone. Dihydrotestosterone + NADP+ <=> Testosterone + NADPH + H+ (R02497, EC 1.3.1.22). Catalysed by 3-oxo-5-alpha-steroid 4-dehydrogenase 1: SRD5A1 (109376001); 3-oxo-5-alpha-steroid 4-dehydrogenase 2: SRD5A2 (109388788); 3-oxo-5-alpha-steroid 4-dehydrogenase 3 / polyprenol reductase: SRD5A3 (109381825).

[C21-Steroid hormone biosynthesis, progesterone => cortisol/cortisone (module M00109, complete in this genome)]
Step 1: Progesterone <=> 17alpha-Hydroxyprogesterone. Progesterone + [Reduced NADPH---hemoprotein reductase] + Oxygen <=> 17alpha-Hydroxyprogesterone + [Oxidized NADPH---hemoprotein reductase] + H2O (R02211, EC 1.14.14.19). Catalysed by steroid 17alpha-monooxygenase / 17alpha-hydroxyprogesterone deacetylase: CYP17A1.
Step 2: 17alpha-Hydroxyprogesterone <=> 11-Deoxycortisol. 17alpha-Hydroxyprogesterone + [Reduced NADPH---hemoprotein reductase] + Oxygen <=> 11-Deoxycortisol + [Oxidized NADPH---hemoprotein reductase] + H2O (R03326, EC 1.14.14.16). Catalysed by steroid 21-monooxygenase: CYP21A2 (109373090).
Step 3: 11-Deoxycortisol <=> Cortisol. 11-Deoxycortisol + 2 Reduced ferredoxin + Oxygen + 2 H+ <=> Cortisol + 2 Oxidized ferredoxin + H2O (R02843, EC 1.14.15.4). Catalysed by steroid 11beta-monooxygenase: 109390820.
Step 4: Cortisol <=> Cortisone. Cortisol + NAD+ <=> Cortisone + NADH + H+ (R02834, EC 1.1.1.-). Catalysed by corticosteroid 11-beta-dehydrogenase isozyme 2: HSD11B2 (109388643). Alternatively: Cortisol + NADP+ <=> Cortisone + NADPH + H+ (R02836, EC 1.1.1.146). Catalysed by corticosteroid 11-beta-dehydrogenase isozyme 1: HSD11B1L (109388583).

[Urea cycle (module M00029, complete in this genome)]
Step 1: Ammonia <=> Carbamoyl phosphate. 2 ATP + Ammonia + CO2 + H2O <=> 2 ADP + Orthophosphate + Carbamoyl phosphate (R00149, EC 6.3.4.16). Catalysed by carbamoyl-phosphate synthase (ammonia): CPS1 (109390430).
Step 2: Carbamoyl phosphate + L-Ornithine <=> L-Citrulline. Carbamoyl phosphate + L-Ornithine <=> Orthophosphate + L-Citrulline (R01398, EC 2.1.3.3). Catalysed by ornithine carbamoyltransferase: OTC (109385958).
Step 3: L-Citrulline + L-Aspartate <=> N-(L-Arginino)succinate. ATP + L-Citrulline + L-Aspartate <=> AMP + Diphosphate + N-(L-Arginino)succinate (R01954, EC 6.3.4.5). Catalysed by argininosuccinate synthase: ASS1 (109380621).
Step 4: N-(L-Arginino)succinate <=> L-Arginine + Fumarate. N-(L-Arginino)succinate <=> Fumarate + L-Arginine (R01086, EC 4.3.2.1). Catalysed by argininosuccinate lyase: ASL (109376918).
Step 5: L-Arginine <=> L-Ornithine + Urea. L-Arginine + H2O <=> L-Ornithine + Urea (R00551, EC 3.5.3.1). Catalysed by arginase: ARG2 (109382070), ARG1 (109393845).

[Guanine ribonucleotide biosynthesis, IMP => GDP,GTP (module M00050, complete in this genome)]
Step 1: IMP <=> Xanthosine 5'-phosphate. IMP + NAD+ + H2O <=> Xanthosine 5'-phosphate + NADH + H+ (R01130, EC 1.1.1.205). Catalysed by IMP dehydrogenase: IMPDH2 (109377225), IMPDH1 (109384642).
Step 2: Xanthosine 5'-phosphate <=> GMP. ATP + Xanthosine 5'-phosphate + Ammonia <=> AMP + Diphosphate + GMP (R01230, EC 6.3.5.2). Catalysed by GMP synthase (glutamine-hydrolysing): GMPS (109373500). Alternatively: ATP + Xanthosine 5'-phosphate + L-Glutamine + H2O <=> AMP + Diphosphate + GMP + L-Glutamate (R01231, EC 6.3.5.2). Catalysed by GMP synthase (glutamine-hydrolysing): GMPS.
Step 3: GMP <=> GDP. ATP + GMP <=> ADP + GDP (R00332, EC 2.7.4.8). Catalysed by guanylate kinase: GUK1 (109377254).
Step 4: GDP <=> GTP. ATP + GDP <=> ADP + GTP (R00330, EC 2.7.4.6). Catalysed by nucleoside-diphosphate kinase: 109380836, 109380837, NME7, NME3, NME4; adenylate/nucleoside-diphosphate kinase: 109391420, 109391433.

[Pyrimidine ribonucleotide biosynthesis, UMP => UDP/UTP,CDP/CTP (module M00052, complete in this genome)]
Step 1: UMP <=> UDP. ATP + UMP <=> ADP + UDP (R00158, EC 2.7.4.14). Catalysed by UMP-CMP kinase: CMPK1 (109371966); UMP-CMP kinase 2, mitochondrial: CMPK2 (109384700).
Step 2: UDP <=> UTP. ATP + UDP <=> ADP + UTP (R00156, EC 2.7.4.6). Catalysed by nucleoside-diphosphate kinase: 109380836, 109380837, NME7, NME3, NME4; adenylate/nucleoside-diphosphate kinase: 109391420, 109391433.
